One subsystem of AGORA2 Salmonella enterica subsp enterica serovar Agona str 50 E 08, a genome-scale metabolic model of Salmonella enterica subsp enterica serovar Agona str 50 E 08, version 2.01: 3 reactions and 7 genes.

1. 3-Sulfoalanine Carboxy-Lyase, EC 4.1.1.15, 4.1.1.29
   L-cysteate(1-) + H+ → CO2 + Taurine  (cytosol)
   Genes: WP_000978690.1 or WP_001278580.1
   Rhea 25224; KEGG R01682; MetaNetX MNXR101032

2. L-arginine:taurine amidinotransferase
   L-arginine + Taurine ⇌ Ornithine + Taurocyamine  (cytosol)
   Genes: SA50_RS13080 or SA50_RS19650 or WP_000130175.1 or SA50_RS26395

3. Hypotaurine:NAD+ Oxidoreductase
   H2O + Hypotaurine + NAD+ ⇌ H+ + NADH + Taurine  (cytosol)
   Genes: WP_000160777.1
   MetaNetX MNXR105333

Subsystem: Taurine and hypotaurine metabolism